Histidine metabolism in Campylobacter coli 202 04
Subsystem of AGORA2 Campylobacter coli 202 04, a genome-scale metabolic model of Campylobacter coli 202 04, version 2.01. It holds 15 reactions and 14 genes.

reaction | equation | compartment | EC | gene rule | PMID
ATPPRT: ATP phosphoribosyltransferase | ATP + 5-Phospho-alpha-D-ribose 1-diphosphate => Diphosphate + 1-(5-Phosphoribosyl)-ATP | cytosol | 2.4.2.17 | 887299.3.170_1.peg | -
PRATPP: phosphoribosyl-ATP pyrophosphatase | Water + 1-(5-Phosphoribosyl)-ATP => proton + Diphosphate + 1-(5-Phosphoribosyl)-AMP | cytosol | 3.6.1.31 | 887299.3.176_5_4.peg | -
PRAMPC: phosphoribosyl-AMP cyclohydrolase | Water + 1-(5-Phosphoribosyl)-AMP => 1-(5-Phosphoribosyl)-5-[(5-phosphoribosylamino)methylideneamino]imidazole-4-carboxamide | cytosol | 3.5.4.19 | 887299.3.176_5_4.peg | -
PRMICI: 1-(5-phosphoribosyl)-5-[(5-phosphoribosylamino)methylideneamino)imidazole-4-carboxamide isomerase | 1-(5-Phosphoribosyl)-5-[(5-phosphoribosylamino)methylideneamino]imidazole-4-carboxamide <=> 5-[(5-phospho-1-deoxyribulos-1-ylamino)methylideneamino]-1-(5-phosphoribosyl)imidazole-4-carboxamide | cytosol | 5.3.1.16 | 887299.3.174_6.peg | -
IG3PS: Imidazole-glycerol-3-phosphate synthase | L-glutamine + 5-[(5-phospho-1-deoxyribulos-1-ylamino)methylideneamino]-1-(5-phosphoribosyl)imidazole-4-carboxamide => 5-Amino-1-(5-Phospho-D-ribosyl)imidazole-4-carboxamide + D-erythro-1-(Imidazol-4-yl)glycerol 3-phosphate + L-glutamate + proton | cytosol | 2.4.2.- | 887299.3.1685_7.peg or 887299.3.173_7.peg | -
IGPDH: imidazoleglycerol-phosphate dehydratase | D-erythro-1-(Imidazol-4-yl)glycerol 3-phosphate => Water + 3-(Imidazol-4-yl)-2-oxopropyl phosphate | cytosol | 4.2.1.19 | 887299.3.172_11_8.peg | -
HSTPTr: Histidinol-phosphate aminotransferase (EC 2.6.1.9) | 2-Oxoglutarate + L-Histidinol phosphate <=> L-glutamate + 3-(Imidazol-4-yl)-2-oxopropyl phosphate | cytosol | 2.6.1.9 | 887299.3.430_9.peg | -
FGLU: formimidoylglutamase | N-Formimidoyl-L-glutamate + Water + proton => Formamide + L-glutamate | cytosol | 3.5.3.8 | CCO69_RS01140 | -
HISTP: histidinol-phosphatase | Water + L-Histidinol phosphate => L-Histidinol + hydrogenphosphate | cytosol | 3.1.3.15 | 887299.3.172_11_8.peg | -
HISTD: histidinol dehydrogenase | Water + L-Histidinol + 2 Nicotinamide adenine dinucleotide => 3 proton + L-histidine + 2 Nicotinamide adenine dinucleotide - reduced | cytosol | 1.1.1.23 | 887299.3.171_15.peg | -
HISTDOX: L-histidinol:NAD+ oxidoreductase | L-Histidinol + Nicotinamide adenine dinucleotide <=> proton + L-Histidinal + Nicotinamide adenine dinucleotide - reduced | cytosol | - | (CCO69_RS07765 or WP_002822480.1) or (CCO69_RS07765 or WP_002822480.1) | -
HISTLOX: L-histidinal:NAD+ oxidoreductase | Water + L-Histidinal + Nicotinamide adenine dinucleotide => 2 proton + L-histidine + Nicotinamide adenine dinucleotide - reduced | cytosol | - | (WP_002822480.1 or CCO69_RS07765) or (WP_002822480.1 or CCO69_RS07765) | -
IMACTD: Imidazole Acetaldeyde Dehydrogenase | Water + imidazole-4-acetaldehyde + Nicotinamide adenine dinucleotide => 2 proton + imidazol-4-ylacetate + Nicotinamide adenine dinucleotide - reduced | cytosol | 1.2.1.3 | aldA [WP_002779469.1] | -
INHINDH: iad[c] amidohydrolase | Water + Indole-3-acetamide => indole-3-acetate + Ammonium | cytosol | 3.5.1.4 | CCO69_RS01115 | -
NFASPAH: N-Formyl-L-aspartate amidohydrolase | Water + N-Formyl-L-aspartate <=> L-aspartate + Formate | cytosol | - | CCO69_RS00690 | -

Genes: 887299.3.170_1.peg, CCO69_RS01140, 887299.3.171_15.peg, CCO69_RS07765, WP_002822480.1, 887299.3.172_11_8.peg, 887299.3.430_9.peg, 887299.3.1685_7.peg, 887299.3.173_7.peg, aldA, CCO69_RS01115, CCO69_RS00690, 887299.3.176_5_4.peg, 887299.3.174_6.peg